One subsystem of The Consensus Genome-Scale Metabolic Model of Yeast (cltorrealba/DC_dFBA_Zenteno), a genome-scale metabolic model of Saccharomyces cerevisiae S288C: 98 reactions and 57 genes.

- 3',5'-cyclic dAMP + H2O => dAMP + H+ in the cytoplasm. 3',5'-cyclic-nucleotide phosphodiesterase (EC 3.1.4.53), encoded by PDE2. MetaNetX MNXR136084.
- dAMP + H2O => 2'-deoxyadenosine + phosphate in the cytoplasm. 5'-nucleotidase (dAMP), encoded by YGK1 or YBR242W. KEGG R02088; MetaNetX MNXR102036.
- 2'-deoxyadenosine + H+ + H2O => 2'-deoxyinosine + ammonium in the cytoplasm. deoxyadenosine deaminase (EC 3.5.4.2), encoded by AAH1. KEGG R02556; MetaNetX MNXR97076.
- ATP + dAMP <=> ADP + dADP in the cytoplasm. deoxyadenylate kinase, encoded by FAP7. KEGG R01547; MetaNetX MNXR96117.
- dATP + GMP <=> dADP + GDP in the cytoplasm. guanylate kinase (GMP:dATP) (EC 2.7.4.8), encoded by GUK1. MetaNetX MNXR100145.
- ATP + dADP => ADP + dATP in the cytoplasm. nucleoside diphosphate kinase (EC 2.7.4.6), encoded by YNK1. KEGG R01137; MetaNetX MNXR101940.
- dATP + H+ + H2O => ammonium + dITP in the cytoplasm. dATP deamination, no gene assigned. MetaNetX MNXR97174.
- ATP + dIDP <=> ADP + dITP in the cytoplasm. nucleoside diphosphate kinase (EC 2.7.4.6), encoded by YNK1. KEGG R03530; MetaNetX MNXR101934.
- dATP + H2O => dAMP + diphosphate + H+ in the cytoplasm. Inosine triphosphate pyrophosphatase (ITPase) (Inosine triphosphatase) (EC 3.6.1.9) (Hydroxylaminopurine sensitivity protein 1) (Non-canonical purine NTP pyrophosphatase) (Non-standard purine NTP pyrophosphatase) (Nucleoside-triphosphate diphosphatase) (Nucleoside-triphosphate pyrophosphatase) (NTPase), encoded by HAM1. added after new annotation (PR #142)
- dATP + H2O => dADP + H+ + phosphate in the cytoplasm. Endopolyphosphatase (EC 3.6.1.10) (Deoxyadenosine triphosphate phosphohydrolase) (dATP phosphohydrolase) (EC 3.6.1.-) (Exopolyphosphatase) (EC 3.6.1.11) (Phosphate metabolism protein 5), encoded by PPN1. added after new annotation (PR #142)
- dADP + H+ + H2O => ammonium + dIDP in the cytoplasm. dADP deamination, no gene assigned.
- 3',5'-cyclic IMP + H2O => H+ + IMP in the cytoplasm. 3',5'-cyclic-nucleotide phosphodiesterase (EC 3.1.4.53), encoded by PDE2. MetaNetX MNXR136083.
- H2O + IMP => inosine + phosphate in the cytoplasm. 5'-nucleotidase (IMP) (EC 3.1.3.99), encoded by ISN1. PMID 12735798. KEGG R01126; MetaNetX MNXR102030.
- inosine + phosphate <=> alpha-D-ribose 1-phosphate(2-) + hypoxanthine in the cytoplasm. inosine phosphorylase (EC 2.4.2.1), encoded by PNP1. PMID 23670538. KEGG R01863; MetaNetX MNXR103347.
- guanosine + phosphate <=> alpha-D-ribose 1-phosphate(2-) + guanine in the cytoplasm. guanosine phosphorylase (EC 2.4.2.1), encoded by PNP1. PMID 23670538. KEGG R02147; MetaNetX MNXR103345.
- adenosine + phosphate <=> adenine + alpha-D-ribose 1-phosphate(2-) in the cytoplasm. adenosine phosphorylase (EC 2.4.2.1), encoded by PNP1. Rhea 27642; KEGG R01561; MetaNetX MNXR133777. New rxns from databases curation (PR #304)
- adenine + H+ + H2O => ammonium + hypoxanthine in the cytoplasm. adenine deaminase (EC 3.5.4.2), encoded by AAH1. KEGG R01244; MetaNetX MNXR95443.
- hypoxanthine + PRPP => diphosphate + IMP in the cytoplasm. hypoxanthine phosphoribosyltransferase (Hypoxanthine) (EC 2.4.2.8), encoded by HPT1. KEGG R01132; MetaNetX MNXR100752.
- GTP + IMP + L-aspartate => adenylo-succinate + GDP + 2 H+ + phosphate in the cytoplasm. adenylosuccinate synthase (EC 6.3.4.4), encoded by ADE12. KEGG R01135; MetaNetX MNXR95495.
- adenylo-succinate <=> AMP + fumarate in the cytoplasm. adenylosuccinate lyase (EC 4.3.2.2), encoded by ADE13. KEGG R01083; MetaNetX MNXR95493.
- H2O + IMP + NAD => H+ + NADH + xanthosine-5-phosphate in the cytoplasm. IMP dehydrogenase (EC 1.1.1.205), encoded by IMD2 or IMD3 or IMD4. PMID 11003640. KEGG R01130; MetaNetX MNXR100830.
- ATP + H2O + L-glutamine + xanthosine-5-phosphate => AMP + diphosphate + GMP + 2 H+ + L-glutamate in the cytoplasm. GMP synthase (EC 6.3.5.2), encoded by GUA1. KEGG R01231; MetaNetX MNXR100384.
- ATP + GMP => ADP + GDP in the cytoplasm. guanylate kinase (EC 2.7.4.8), encoded by GUK1. KEGG R00332; MetaNetX MNXR100144.
- GMP + H2O => guanosine + phosphate in the cytoplasm. 5'-nucleotidase (GMP), encoded by PHM8. PMID 23670538. KEGG R01227; MetaNetX MNXR100381.
- ATP + guanosine => ADP + GMP + H+ in the cytoplasm. guanosine kinase, no gene assigned. KEGG R01228; MetaNetX MNXR100432.
- H2O + xanthosine-5-phosphate => phosphate + xanthosine in the cytoplasm. 5'-nucleotidase (XMP), no gene assigned. KEGG R02719; MetaNetX MNXR102029.
- phosphoribosyl-formamido-carboxamide <=> H2O + IMP in the cytoplasm. inosine monophosphate cyclohydrolase (EC 2.1.2.3, 3.5.4.10), encoded by ADE16 or ADE17. KEGG R01127; MetaNetX MNXR100783.
- adenine + PRPP => AMP + diphosphate in the cytoplasm. adenine phosphoribosyltransferase (EC 2.4.2.7), encoded by APT2 or APT1. PMID 9864350. KEGG R00190; MetaNetX MNXR95482.
- guanine + H+ + H2O => 9H-xanthine + ammonium in the cytoplasm. guanine deaminase (EC 3.5.4.3), encoded by GUD1. PMID 15565584. KEGG R01676; MetaNetX MNXR100464.
- 9H-xanthine + PRPP => diphosphate + xanthosine-5-phosphate in the cytoplasm. xanthine phosphoribosyltransferase (EC 2.4.2.-), encoded by XPT1. KEGG R02142; MetaNetX MNXR105243.
- guanine + PRPP => diphosphate + GMP in the cytoplasm. guanine phosphoribosyltransferase (EC 2.4.2.8), encoded by HPT1. KEGG R01229; MetaNetX MNXR100409.
- 2'-deoxyguanosine + phosphate <=> guanine + 2-deoxy-D-ribose 1-phosphate in the cytoplasm. deoxyguanosine phosphorylase (EC 2.4.2.1), encoded by PNP1. Rhea 27738; KEGG R01969; MetaNetX MNXR146176. New rxns from databases curation (PR #304)
- ATP + inosine => ADP + H+ + IMP in the cytoplasm. insosine kinase, no gene assigned. KEGG R01131; MetaNetX MNXR100845.
- 3',5'-cyclic CMP + H2O => CMP + H+ in the cytoplasm. 3',5'-cyclic-nucleotide phosphodiesterase (EC 3.1.4.53), encoded by PDE2. MetaNetX MNXR136082.
- AMP + H+ + H2O => ammonium + IMP in the cytoplasm. adenosine monophosphate deaminase (EC 3.5.4.6), encoded by AMD1. KEGG R00181; MetaNetX MNXR95824.
- ATP => 3',5'-cyclic AMP + diphosphate in the cytoplasm. adenylate cyclase (EC 4.6.1.1), encoded by CYR1. KEGG R00089; MetaNetX MNXR95444.
- 3',5'-cyclic AMP + H2O => AMP + H+ in the cytoplasm. 3',5'-cyclic-nucleotide phosphodiesterase (EC 3.1.4.17, 3.1.4.53), encoded by PDE1 or PDE2. KEGG R00191; MetaNetX MNXR95886.
- AMP + ATP => 2 ADP in the cytoplasm. adenylate kinase (EC 2.7.4.3), encoded by FAP7 or ADK1. KEGG R00127; MetaNetX MNXR95450.
- AMP + ATP => 2 ADP in the mitochondrion. adenylate kinase (EC 2.7.4.10), encoded by ADK2. KEGG R00127; MetaNetX MNXR95450.
- AMP + GTP <=> ADP + GDP in the mitochondrion. adenylate kinase (GTP) (EC 2.7.4.10), encoded by ADK2. MetaNetX MNXR95452.
- allantoin + H2O <=> allantoate + H+ in the cytoplasm. allantoinase, reaction (EC 3.5.2.5), encoded by DAL1. PMID 4604238. KEGG R02424; MetaNetX MNXR95769.
- allantoate + H2O <=> urea + ureidoglycolic acid in the cytoplasm. allantoate amidinohydrolase (EC 3.5.3.4), encoded by DAL2. PMID 4604238. KEGG R02422; MetaNetX MNXR95767. KEGG ID curated (PR #220)
- 2 H+ + H2O + ureidoglycolic acid => 2 ammonium + carbon dioxide + glyoxylate in the cytoplasm. ureidoglycolate hydrolase (EC 4.3.2.3), encoded by DAL3. PMID 1776360. KEGG R00469; MetaNetX MNXR105091.
- ureidoglycolic acid => glyoxylate + urea in the cytoplasm. ureidoglycolate hydrolase (EC 4.3.2.3), encoded by DAL3. New rxns from databases curation (PR #304)
- ADP + ATP + H+ => P(1),P(4)-bis(5'-adenosyl) tetraphosphate + phosphate in the cytoplasm. ATP adenylyltransferase (EC 2.7.7.5, 2.7.7.53), encoded by APA2. KEGG R00126; MetaNetX MNXR95435.
- H2O + P(1),P(4)-bis(5'-adenosyl) tetraphosphate <=> 2 ADP + 2 H+ in the cytoplasm. Ap4A hydrolase (EC 3.6.1.29), encoded by HNT2. KEGG R00125; MetaNetX MNXR95856.
- ADP + GTP + H+ => P1-(5'-adenosyl),P4-(5'-guanosyl) tetraphosphate + phosphate in the cytoplasm. ATP adenylyltransferase (EC 2.7.7.53), encoded by APA1. MetaNetX MNXR136085.
- GDP + GTP + H+ => P(1),P(4)-bis(5'-guanosyl) tetraphosphate + phosphate in the cytoplasm. ATP adenylyltransferase (EC 2.7.7.53), encoded by APA1. MetaNetX MNXR96127.
- ADP + H2O => AMP + H+ + phosphate in the cytoplasm. nucleoside diphosphatase (EC 3.6.1.5), encoded by YND1. PMID 10409709. KEGG R00122; MetaNetX MNXR96129.
- GDP + H2O => GMP + H+ + phosphate in the cytoplasm. nucleoside diphosphatase (EC 3.6.1.5), encoded by YND1. PMID 10409709. KEGG R00328; MetaNetX MNXR101928.
- ATP + GDP => ADP + GTP in the cytoplasm. nucleoside diphosphate kinase (EC 2.7.4.6), encoded by YNK1. KEGG R00330; MetaNetX MNXR96119.
- GTP + H2O => GDP + H+ + phosphate in the cytoplasm. nucleoside triphosphatase (EC 3.6.1.5), encoded by FUN12 or DNM1 or YND1. PMID 10409709. KEGG R00335; MetaNetX MNXR102043.
- GDP + H2O => GMP + H+ + phosphate in the Golgi. nucleoside-diphosphatase (GDP), Golgi (EC 3.6.1.42), encoded by GDA1. KEGG R00328; MetaNetX MNXR101928.
- H2O + L-glutamine + PRPP => 5-phosphoribosylamine + diphosphate + L-glutamate in the cytoplasm. phosphoribosylpyrophosphate amidotransferase (EC 2.4.2.14), encoded by ADE4. KEGG R01072; MetaNetX MNXR100287.
- 5-phosphoribosylamine + ATP + L-glycine => 5-phospho-ribosyl-glycineamide + ADP + H+ + phosphate in the cytoplasm. phosphoribosylglycinamidine synthetase (EC 6.3.3.1, 6.3.4.13), encoded by ADE57. KEGG R04144; MetaNetX MNXR103139.
- 10-formyl-THF + 5-phospho-ribosyl-glycineamide => 5'-phosphoribosyl-N-formylglycineamide + H+ + THF in the cytoplasm. glycinamide ribotide transformylase (EC 2.1.2.2), encoded by ADE8. KEGG R04325; MetaNetX MNXR99623.
- 5'-phosphoribosyl-N-formylglycineamide + ATP + H2O + L-glutamine => 5'-phosphoribosyl-N-formylglycineamidine + ADP + H+ + L-glutamate + phosphate in the cytoplasm. 5'-phosphoribosylformyl glycinamidine synthetase (EC 6.3.5.3), encoded by ADE6. KEGG R04463; MetaNetX MNXR108904.
- 5'-phosphoribosyl-N-formylglycineamidine + ATP => 5'-phosphoribosyl-5-aminoimidazole + ADP + H+ + phosphate in the cytoplasm. phopshoribosylaminoimidazole synthetase (EC 6.3.3.1, 6.3.4.13), encoded by ADE57. KEGG R04208; MetaNetX MNXR139261. MetaNetX ID curated (PR #220) | alternative MetaNetX ID MNXR108734 (PR #220) | model.S(601,678) curated (PR #222)
- 5'-phosphoribosyl-5-aminoimidazole + carbon dioxide => H+ + phosphoribosyl-carboxy-aminoimidazole in the cytoplasm. phosphoribosylaminoimidazole-carboxylase (EC 4.1.1.21), encoded by ADE2. KEGG R04209; MetaNetX MNXR108735. alternative MetaNetX ID MNXR136160 (PR #220) | KEGG ID curated (PR #220) | alternative KEGG ID "R07404, R7405" (PR #220) | model.S(288,700) curated (PR #222) | model.S(324,700) curated (PR #222) | model.S(610,700) curated (PR #222) | model.S(1035,700) curated (PR #222)
- ATP + L-aspartate + phosphoribosyl-carboxy-aminoimidazole => 5'-phosphoribosyl-4-(N-succinocarboxamide)-5-aminoimidazole + ADP + 2 H+ + phosphate in the cytoplasm. phosphoribosyl amino imidazolesuccinocarbozamide synthetase (EC 6.3.2.6), encoded by ADE1. KEGG R04591; MetaNetX MNXR108987. model.S(601,697) curated (PR #222)
- 5'-phosphoribosyl-4-(N-succinocarboxamide)-5-aminoimidazole => AICAR + fumarate in the cytoplasm. adenylosuccinate lyase (AICAR) (EC 4.3.2.2), encoded by ADE13. KEGG R04559; MetaNetX MNXR108966.
- 10-formyl-THF + AICAR <=> phosphoribosyl-formamido-carboxamide + THF in the cytoplasm. phosphoribosylaminoimidazolecarboxamide formyltransferase (EC 2.1.2.3, 3.5.4.10), encoded by ADE16 or ADE17. KEGG R04560; MetaNetX MNXR95639.
- guanosine + phosphate <=> alpha-D-ribose 1-phosphate(2-) + guanine in the mitochondrion. guanosine phosphorylase (EC 2.4.2.1), encoded by PNP1. PMID 23670538. KEGG R02147; MetaNetX MNXR103345.
- ATP + H+ + TRX1 => dATP + H2O + TRX1 disulphide in the cytoplasm. ribonucleoside-triphosphate reductase (ATP), encoded by TRX2. KEGG R02014; MetaNetX MNXR104070. alternative MetaNetX ID MNXR137376 (PR #220) | model.S(601,741) curated (PR #222)
- GTP + H+ + TRX1 => dGTP + H2O + TRX1 disulphide in the cytoplasm. ribonucleoside-triphosphate reductase (GTP), encoded by TRX2. KEGG R02020; MetaNetX MNXR104073. alternative MetaNetX ID MNXR137377 (PR #220) | model.S(601,743) curated (PR #222)
- dGTP + H2O => dGDP + H+ + phosphate in the cytoplasm. nucleoside-triphosphatase (dGTP), no gene assigned. MetaNetX MNXR102044.
- ATP + dGMP <=> ADP + dGDP in the cytoplasm. deoxyguanylate kinase (dGMP:ATP) (EC 2.7.4.8), encoded by GUK1. KEGG R02090; MetaNetX MNXR97320.
- ATP + dGDP => ADP + dGTP in the cytoplasm. nucleoside diphosphate kinase (EC 2.7.4.6), encoded by YNK1. KEGG R01857; MetaNetX MNXR96118.
- dGTP + H2O => dGMP + diphosphate + H+ in the cytoplasm. 2'-Deoxyguanosine 5'-triphosphate diphosphohydrolase (EC 3.6.1.9), encoded by HAM1. KEGG R01855; MetaNetX MNXR102049. added after new annotation (PR #142)
- dGMP + H2O => 2'-deoxyguanosine + phosphate in the cytoplasm. 5'-nucleotidase (dGMP), encoded by YGK1 or YBR242W. KEGG R01968; MetaNetX MNXR102038.
- dGDP + H2O => dGMP + H+ + phosphate in the cytoplasm. nucleoside-diphosphatase (dGDP), no gene assigned. MetaNetX MNXR101929.
- ADP + H+ + TRX1 => dADP + H2O + TRX1 disulphide in the cytoplasm. ribonucleotide reductase (EC 1.17.4.1), encoded by RNR1 or RNR4 or RNR3 or RNR2. KEGG R02017; MetaNetX MNXR104060. alternative MetaNetX ID MNXR137337 (PR #220) | model.S(601,745) curated (PR #222)
- ADP + H+ + TRX1 => dADP + H2O + TRX1 disulphide in the nucleus. ribonucleotide reductase (EC 1.17.4.1), encoded by RNR1 or RNR4 or RNR3 or RNR2. KEGG R02017; MetaNetX MNXR104060. alternative MetaNetX ID MNXR137337 (PR #220) | model.S(607,746) curated (PR #222)
- GDP + H+ + TRX1 => dGDP + H2O + TRX1 disulphide in the cytoplasm. ribonucleotide reductase (EC 1.17.4.1), encoded by RNR1 or RNR4 or RNR3 or RNR2. KEGG R02019; MetaNetX MNXR104062. alternative MetaNetX ID MNXR137338 (PR #220) | model.S(601,749) curated (PR #222)
- GDP + H+ + TRX1 => dGDP + H2O + TRX1 disulphide in the nucleus. ribonucleotide reductase (EC 1.17.4.1), encoded by RNR1 or RNR4 or RNR3 or RNR2. KEGG R02019; MetaNetX MNXR104062. alternative MetaNetX ID MNXR137338 (PR #220) | model.S(607,750) curated (PR #222)
- AMP + H2O => adenosine + phosphate in the cytoplasm. 5'-nucleotidase (AMP), no gene assigned. KEGG R00183; MetaNetX MNXR102037.
- adenosine + H+ + H2O => ammonium + inosine in the cytoplasm. adenosine deaminase (EC 3.5.4.2), encoded by AAH1. KEGG R01560; MetaNetX MNXR95432.
- adenosine + ATP => ADP + AMP + H+ in the cytoplasm. adenosine kinase (EC 2.7.1.20), encoded by ADO1. KEGG R00185; MetaNetX MNXR95456.
- ATP + H+ + H2O => ammonium + ITP in the cytoplasm. ATP deamination, no gene assigned. KEGG R00088; MetaNetX MNXR96130.
- H2O + ITP => H+ + IDP + phosphate in the cytoplasm. nucleoside triphosphatase (EC 3.6.1.5), encoded by YND1. KEGG R00719; MetaNetX MNXR100892.
- H2O + IDP => H+ + IMP + phosphate in the cytoplasm. nucleoside diphosphatase (EC 3.6.1.5), encoded by YND1. KEGG R00961; MetaNetX MNXR100807.
- ATP + IDP => ADP + ITP in the cytoplasm. nucleoside diphosphate kinase (EC 2.7.4.6), encoded by YNK1. KEGG R00722; MetaNetX MNXR101941.
- ADP + H+ + H2O => ammonium + IDP in the cytoplasm. ADP deamination, no gene assigned. KEGG R00123; MetaNetX MNXR106399.
- H2O + ADP-D-ribose 1''-phosphate <=> phosphate + ADP-ribose in the cytoplasm. ADP-ribose 1''-phosphate phosphatase (EC 3.1.3.84) (EC 3.2.2.-) ([Protein ADP-ribosylglutamate] hydrolase), encoded by POA1 or PDL32. added after new annotation (PR #142)
- H2O + ADP-ribose <=> AMP + 2 H+ + D-ribofuranose 5-phosphate in the cytoplasm. ADP-ribose pyrophosphatase (EC 3.6.1.13) (ADP-ribose diphosphatase) (ADP-ribose phosphohydrolase) (Adenosine diphosphoribose pyrophosphatase) (ADPR-PPase), encoded by YSA1. added after new annotation (PR #142)
- H2O + ribonucleoside 5'-triphosphate => diphosphate + H+ + ribonucleoside 5'-phosphate in the cytoplasm. nucleoside-triphosphate diphosphohydrolase (EC 3.6.1.9), encoded by HAM1. KEGG R01532; MetaNetX MNXR107043. added after new annotation (PR #142)
- dTTP + H2O => diphosphate + dTMP + H+ in the cytoplasm. dTTP diphosphohydrolase (EC 3.6.1.9), encoded by HAM1. KEGG R11323; MetaNetX MNXR97809. added after new annotation (PR #142)
- H2O + 2'-deoxyribonucleoside 5'-triphosphate <=> diphosphate + H+ + 2'-deoxyribonucleoside 5'-phosphate in the cytoplasm. Inosine triphosphate pyrophosphatase (ITPase) (Inosine triphosphatase) (EC 3.6.1.9) (Hydroxylaminopurine sensitivity protein 1) (Non-canonical purine NTP pyrophosphatase) (Non-standard purine NTP pyrophosphatase) (Nucleoside-triphosphate diphosphatase) (Nucleoside-triphosphate pyrophosphatase) (NTPase), encoded by HAM1. added after new annotation (PR #142)
- H2O + polyphosphate <=> H+ + 2 phosphate in the cytoplasm. Polyphosphate phosphohydrolase (EC 3.6.1.10, 3.6.1.-, 3.6.1.11), encoded by PPX1 or PPN1. KEGG R03042; MetaNetX MNXR107906. added after new annotation (PR #142)
- H2O + 3'-GMP => guanosine + phosphate in the cytoplasm. Guanosine 3'-phosphate phosphohydrolase (EC 3.1.3.6), no gene assigned. KEGG R02148; MetaNetX MNXR94936. added after the Biolog update (PR #149); rhea:27862;3'-GMP_P Source
- H2O + 3'-AMP => adenosine + phosphate in the cytoplasm. adenosine 3'-phosphate phosphohydrolase (EC 3.1.3.6), no gene assigned. KEGG R01562; MetaNetX MNXR94935. added after the Biolog update (PR #149); rhea:27898;3'-AMP_P Source
- H2O + triphosphate => diphosphate + phosphate in the cytoplasm. Triphosphate phosphohydrolase (EC 3.6.1.25), encoded by PPX1 or PPN1. KEGG R00138; MetaNetX MNXR103069. added after the Biolog update (PR #149); rhea:14157;triphosphate_P Source
- H2O + 2',3'-cyclic GMP => H+ + guanosine 2'-monophosphate in the cytoplasm. cyclic phosphodiesterase (EC 3.1.4.37), encoded by CPD1. MetaNetX MNXR117325. added after the Biolog update (PR #149); rhea:37211;guanosine 2'-monophosphate_P Source
- H2O + guanosine 2'-monophosphate => guanosine + phosphate in the cytoplasm. alkaline phosphatase (EC 3.1.3.-), no gene assigned. MetaNetX MNXR118732. added after the Biolog update (PR #149); metacyc:RXN-14512;guanosine 2'-monophosphate_P Source
- adenosine 2'-phosphate + H2O => adenosine + phosphate in the cytoplasm. alkaline phosphatase (EC 3.1.3.-), no gene assigned. MetaNetX MNXR118733. added after the Biolog update (PR #149); rhea:37343;adenosine 2'-phosphate_P Source
- GTP => 3',5'-cyclic GMP + diphosphate in the cytoplasm. guanylate cyclase (EC 4.6.1.2), encoded by CYR1. Rhea 13665; KEGG R00434; MetaNetX MNXR189648. New rxns from databases curation (PR #304)
- 3',5'-cyclic GMP + H2O => GMP + H+ in the cytoplasm. 3',5'-cyclic-nucleotide phosphodiesterase (EC 3.1.4.53), encoded by PDE2. KEGG R01234; MetaNetX MNXR100078.
- H2O + P(1),P(3)-bis(5'-adenosyl) triphosphate => ADP + AMP + 2 H+ in the cytoplasm. bis(5'-adenosyl)-triphosphatase (EC 3.6.1.29), encoded by HNT2. Rhea 13893; KEGG R00187; MetaNetX MNXR96340. New rxns from databases curation (PR #304)

Genes: PDE1, PDE2, ISN1, ADE6, AAH1, APT2, APT1, ADO1, AMD1, CYR1, FAP7, ADK1, ADK2, ADE13, ADE12, DAL2, DAL1, HNT2, APA2, APA1, GUK1, ADE8, GUA1, GUD1, HPT1, IMD2, IMD3, IMD4, ADE16, ADE17, YND1, YNK1, FUN12, DNM1, GDA1, ADE57, ADE1, ADE2, ADE4, PNP1, TRX2, RNR1, RNR4, RNR3, RNR2, DAL3, XPT1, YGK1, YBR242W, PHM8, POA1, PDL32, YSA1, HAM1, PPX1, PPN1, CPD1

Subsystem: Purine metabolism